One subsystem of EMBL GEMs Streptomyces tsukubensis NRRL18488, a genome-scale metabolic model of Streptomyces tsukubensis NRRL18488: 3 reactions and 2 genes.
The model file names no subsystems; reactions are grouped by the subsystem or pathway that their identifiers have in BiGG, VMH, KEGG or MetaCyc, so a group may be only a fragment of its pathway.

1. B-ketoacyl synthetase (octadecanoate), EC 2.3.1.41
   Acetyl-CoA + 23 H+ + 8 Malonyl-CoA + 16 NADPH → 8 CO2 + 9 CoA + 7 H2O + 16 NADP+ + Octadecanoate (n-C18:0)  (cytosol)
   Genes: B7R87_RS28575 and fabF

2. B-ketoacyl synthetase (n-C18:1)
   Acetyl-CoA + 22 H+ + 8 Malonyl-CoA + 15 NADPH → 8 CO2 + 9 CoA + 7 H2O + 15 NADP+ + Octadecenoate (n-C18:1)  (cytosol)
   Genes: B7R87_RS28575 and fabF

3. B-ketoacyl synthetase (n-C16:1)
   Acetyl-CoA + 19 H+ + 7 Malonyl-CoA + 13 NADPH → 7 CO2 + 8 CoA + 6 H2O + Hexadecenoate (n-C16:1) + 13 NADP+  (cytosol)
   Genes: B7R87_RS28575 and fabF

Subsystem: Fatty acid synthesis